A KEGG organism pathway
Organism: Enterococcus faecalis ATCC 29212 (Prokaryotes > Bacteria > Bacilli > Enterococcus)
Projected from a reference pathway through KEGG orthologs, so not all of it need apply to this organism.

## Reactions
D-Glucose 1-phosphate => dTDP-glucose. dTTP + D-Glucose 1-phosphate <=> Diphosphate + dTDP-glucose (R02328, EC 2.7.7.24). Catalysed by glucose-1-phosphate thymidylyltransferase: rfbA (DR75_1025).
dTDP-glucose => dTDP-4-oxo-6-deoxy-D-glucose. dTDP-glucose <=> dTDP-4-oxo-6-deoxy-D-glucose + H2O (R06513, EC 4.2.1.46). Catalysed by dTDP-glucose 4,6-dehydratase: rfbB (DR75_1023).

The pathway described above: Acarbose and validamycin biosynthesis - Enterococcus faecalis ATCC 29212
KEGG pathway efq00525
Class: Metabolism > Biosynthesis of other secondary metabolites
